Purine synthesis in Streptococcus mutans NFSM2
Subsystem of AGORA2 Streptococcus mutans NFSM2, a genome-scale metabolic model of Streptococcus mutans NFSM2, version 2.01. It holds 11 reactions and 11 genes.

reaction | equation | compartment | EC | gene rule | PMID
ADSL1r: adenylsuccinate lyase | N6-(1,2-Dicarboxyethyl)-AMP <-> AMP + Fumarate | cytosol | 4.3.2.2 | (WP_002263398.1 or SMU52_RS02530) or (WP_002263398.1 or SMU52_RS02530) | -
ADSL2r: adenylosuccinate lyase | (S)-2-[5-Amino-1-(5-phospho-D-ribosyl)imidazole-4-carboxamido]succinate <-> 5-Amino-1-(5-Phospho-D-ribosyl)imidazole-4-carboxamide + Fumarate | cytosol | 4.3.2.2 | (WP_002263398.1 or SMU52_RS02530) or (SMU52_RS02530 or WP_002263398.1) | -
AICART: Phosphoribosylaminoimidazolecarboxamide Formyltransferase | 10-Formyltetrahydrofolate + 5-Amino-1-(5-Phospho-D-ribosyl)imidazole-4-carboxamide <-> 5-Formamido-1-(5-phospho-D-ribosyl)imidazole-4-carboxamide + 5,6,7,8-Tetrahydrofolate | cytosol | 2.1.2.3 | 857141.3.1620_12.peg | -
IMPC: IMP Cyclohydrolase | H2O + IMP <-> 5-Formamido-1-(5-phospho-D-ribosyl)imidazole-4-carboxamide | cytosol | 2.1.2.3, 3.5.4.10 | 857141.3.1620_12.peg | -
GLUPRT: Glutamine Phosphoribosyldiphosphate Amidotransferase | L-glutamine + H2O + 5-Phospho-alpha-D-ribose 1-diphosphate -> L-glutamate + Diphosphate + 5-Phospho-beta-D-ribosylamine | cytosol | 2.4.2.14 | 857141.3.1615.peg | -
PRAGS: phosphoribosylglycinamide synthetase | ATP + Glycine + 5-Phospho-beta-D-ribosylamine -> ADP + N1-(5-Phospho-D-ribosyl)glycinamide + H+ + phosphate | cytosol | 6.3.4.13 | 857141.3.1424.peg | -
GARFTi: phosphoribosylglycinamide formyltransferase, irreversible | 10-Formyltetrahydrofolate + N1-(5-Phospho-D-ribosyl)glycinamide -> N2-Formyl-N1-(5-phospho-D-ribosyl)glycinamide + H+ + 5,6,7,8-Tetrahydrofolate | cytosol | 2.1.2.2 | 857141.3.1618_3.peg | -
PRFGS: Phosphoribosylformylglycinamidine Synthase | ATP + N2-Formyl-N1-(5-phospho-D-ribosyl)glycinamide + L-glutamine + H2O -> ADP + 2-(Formamido)-N1-(5-phospho-D-ribosyl)acetamidine + L-glutamate + H+ + phosphate | cytosol | 6.3.5.3 | 857141.3.1613_5_6.peg or 857141.3.1613_5_6.peg | -
PRAIS: phosphoribosylaminoimidazole synthase | ATP + 2-(Formamido)-N1-(5-phospho-D-ribosyl)acetamidine -> ADP + 5-amino-1-(5-phospho-D-ribosyl)imidazole + 2 H+ + phosphate | cytosol | 6.3.3.1 | 857141.3.1617_8.peg | -
AIRC4: Phosphoribosylaminoimidazole carboxylase | 5-amino-1-(5-phospho-D-ribosyl)imidazole + ATP + Bicarbonate -> 5-amino-1-(5-phospho-D-ribosyl)imidazole-4-carboxylate + ADP + H+ + phosphate | cytosol | 4.1.1.21 | 857141.3.1426_22.peg or 857141.3.1427_15.peg | -
PRASCSi: phosphoribosylaminoimidazolesuccinocarboxamide synthase | 5-amino-1-(5-phospho-D-ribosyl)imidazole-4-carboxylate + L-aspartate + ATP -> (S)-2-[5-Amino-1-(5-phospho-D-ribosyl)imidazole-4-carboxamido]succinate + ADP + H+ + phosphate | cytosol | 6.3.2.6 | 857141.3.1612_10.peg | -

Genes: WP_002263398.1, SMU52_RS02530, 857141.3.1620_12.peg, 857141.3.1426_22.peg, 857141.3.1427_15.peg, 857141.3.1618_3.peg, 857141.3.1615.peg, 857141.3.1424.peg, 857141.3.1617_8.peg, 857141.3.1612_10.peg, 857141.3.1613_5_6.peg